Squalene and cholesterol synthesis in Escherichia coli KTE226
Subsystem of AGORA2 Escherichia coli KTE226, a genome-scale metabolic model of Escherichia coli KTE226, version 2.01. It holds 4 reactions and 7 genes.

reaction | equation | compartment | EC | gene rule | PMID
Diphosphomevalonate Decarboxylase, Cytosol | (R)-5-Diphosphomevalonate + ATP -> ADP + Carbon dioxide + Isopentenyl diphosphate + hydrogenphosphate | cytosol | - | WP_000137653.1 | -
Isopentenyl-Diphosphate D-Isomerase | Isopentenyl diphosphate <-> Dimethylallyl diphosphate | cytosol | 5.3.3.2 | A17Q_RS05720 or WP_001192799.1 | -
(2E,6E)-farnesyl-diphosphate diphosphate-lyase(alpha-farnesene-forming) | Farnesyl diphosphate <-> alpha-Farnesene + Diphosphate | cytosol | - | WP_001297933.1 or A17Q_RS08130 | -
Mevalonate Kinase (ATP) Cytosol | ATP + (R)-mevalonate -> (R)-5-phosphonatomevalonate(3-) + ADP + proton | cytosol | - | WP_001219315.1 or WP_000559090.1 | -